Lipids in Bradyrhizobium japonicum
Subsystem of Bradyrhizobium japonicum (jmcamza/biotech-strains-gems), a genome-scale metabolic model of Bradyrhizobium japonicum. It holds 5 reactions and 3 genes.
The model file names no subsystems; reactions are grouped by the subsystem or pathway that their identifiers have in BiGG, VMH, KEGG or MetaCyc, so a group may be only a fragment of its pathway.

reaction | equation | compartment | EC | gene rule | PMID
ACACT5r_1: Acetyl CoA C acyltransferase  decanoyl CoA | Acetyl-CoA + Decanoyl CoA ⇌ 3-Oxododecanoyl-CoA + CoA | cytosol | 2.3.1.16 | WP_014491695.1 | -
ACACT6r_1: Acetyl CoA C acyltransferase  dodecanoyl CoA | Acetyl-CoA + Dodecanoyl CoA n C120CoA ⇌ 3-Oxotetradecanoyl-CoA + CoA | cytosol | - | WP_014491695.1 | -
ACOAD20: Acyl CoA dehydrogenase  2 methylbutnoyl CoA | O2 + 2 2-Methylbutanoyl-CoA → 2 H2O + 2 Trans-2-Methylbut-2-enoyl-CoA | cytosol | 1.3.99.2 | WP_014493121.1 or WP_014495947.1 | -
ACOAD4_1: Acyl CoA dehydrogenase  decanoyl CoA | NAD+ + Decanoyl CoA ⇌ Trans-Dec-2-enoyl-CoA + H+ + NADH | cytosol | 1.1.1, 1.3.99.3 | WP_014495947.1 | -
ACOAD5_1: Acyl CoA dehydrogenase  dodecanoyl CoA | NAD+ + Dodecanoyl CoA n C120CoA ⇌ H+ + NADH + Trans Dodec 2 enoyl CoA | cytosol | - | WP_014495947.1 | -